One subsystem of Path2Models BMID000000142660, a genome-scale metabolic model of Paenibacillus polymyxa M1: 1 reaction and 1 gene.
The model assigns no subsystems; reactions are grouped by the KEGG pathway of their KEGG reaction, so a group may be only a fragment of its pathway. Arrows are two-way because the pipeline did not curate directions.

1. butanoyl-CoA:acetyl-CoA C-butanoyltransferase, EC 2.3.1.155, 2.3.1.16, 2.3.1.9
   CoA + 3-oxohexanoyl-CoA <=> acetyl-CoA(4-) + butanoyl-CoA  (intracellular)
   Genes: PPM_1146
   KEGG R01177

Subsystem: Fatty acid elongation